Nucleotide excision repair - Haemophilus influenzae F3031 (nontypeable)
KEGG pathway hif03420
Organism: Haemophilus influenzae F3031 (nontypeable) (Prokaryotes > Bacteria > other Gammaproteobacteria > Haemophilus)
Genes are placed on KEGG's reference pathway by orthology. The organism may not use every step.
Class: Genetic Information Processing > Replication and repair

Genes:
- HIBPF_06420: transcription-repair coupling factor [K03723; EC 5.6.2.4]
- HIBPF_01930: UvrABC system protein A [K03701]
- HIBPF_06220: UvrABC system protein B [K03702]
- HIBPF_00540: UvrABC system protein C [K03703]
- HIBPF_10780: DNA helicase II [K03657; EC 5.6.2.4]
- HIBPF_14520: DNA polymerase I [K02335; EC 2.7.7.7]
- ligA (HIBPF_11680): DNA ligase, NAD(+)-dependent [K01972; EC 6.5.1.2]
